lane122s000543_bin.1.p (franciscozorrilla/soil_auxo): Starch and sucrose metabolism
Organism: an organism or community that the file does not name
4 reactions and 3 genes.
The model file names no subsystems; reactions are grouped by the subsystem or pathway that their identifiers have in BiGG, VMH, KEGG or MetaCyc, so a group may be only a fragment of its pathway.

- Cellobiose + H2O <-> 2 D-Glucose in the cytosol. Beta-glucosidase (EC 3.2.1.21, 3.2.1.74), encoded by NODE_10_length_108236_cov_136_662710_39 or NODE_3_length_444554_cov_152_577850_140.
- H2O + Maltose -> 2 D-Glucose in the cytosol. Alpha glucosidase (EC 3.2.1.20), no gene assigned.
- Maltose + Phosphate -> Beta D Glucose 1 phosphate + D-Glucose in the cytosol. Maltose phosphorylase (EC 2.4.1.8), encoded by NODE_6_length_220677_cov_180_328903_161.
- Beta D Glucose 1 phosphate -> D-Glucose 6-phosphate in the cytosol. PGMT_2, no gene assigned.

Genes: NODE_10_length_108236_cov_136_662710_39, NODE_3_length_444554_cov_152_577850_140, NODE_6_length_220677_cov_180_328903_161